A KEGG organism pathway
Organism: Streptococcus dysgalactiae subsp. equisimilis 167 (Prokaryotes > Bacteria > Bacilli > Streptococcus)
Projected from a reference pathway through KEGG orthologs, so not all of it need apply to this organism.

Reaction sequence 1
1) D-Glucose 1-phosphate => dTDP-glucose. dTTP + D-Glucose 1-phosphate <=> Diphosphate + dTDP-glucose (R02328, EC 2.7.7.24). Catalysed by glucose-1-phosphate thymidylyltransferase: cpsFO (SDSE167_1396).
2) dTDP-glucose => dTDP-4-oxo-6-deoxy-D-glucose. dTDP-glucose <=> dTDP-4-oxo-6-deoxy-D-glucose + H2O (R06513, EC 4.2.1.46). Catalysed by dTDP-glucose 4,6-dehydratase: cpsFQ (SDSE167_1393).
3) dTDP-4-oxo-6-deoxy-D-glucose <=> dTDP-4-dehydro-beta-L-rhamnose (R06514, EC 5.1.3.13). Catalysed by dTDP-4-dehydrorhamnose 3,5-epimerase: cpsFP (SDSE167_1394), SDSE167_1395.
4) dTDP-4-dehydro-beta-L-rhamnose => dTDP-L-rhamnose. dTDP-L-rhamnose + NADP+ <=> dTDP-4-dehydro-beta-L-rhamnose + NADPH + H+ (R02777, EC 1.1.1.133). Catalysed by dTDP-4-dehydrorhamnose reductase: SDSE167_0813.

Further reactions
  D-Glucose 1-phosphate <=> D-Glucose 6-phosphate (R08639, EC 5.4.2.2). Catalysed by phosphoglucomutase: SDSE167_1599, pgmA (SDSE167_1148).
  1D-myo-Inositol 3-phosphate => myo-Inositol. 1D-myo-Inositol 3-phosphate + H2O <=> myo-Inositol + Orthophosphate (R01187, EC 3.1.3.25). Catalysed by myo-inositol-1(or 4)-monophosphatase: SDSE167_1170.
  D-Glucose => D-Glucose 6-phosphate. ATP + D-Glucose <=> ADP + D-Glucose 6-phosphate (R00299, EC 2.7.1.2). Catalysed by glucokinase: glcK (SDSE167_1629).

The pathway described above: Streptomycin biosynthesis - Streptococcus dysgalactiae subsp. equisimilis 167
KEGG pathway sdq00521
Class: Metabolism > Biosynthesis of other secondary metabolites

Modules complete in this genome
  dTDP-L-Rha biosynthesis, Glc-1P => dTDP-L-Rha (M00793)
